Pathway: Pantothenate and CoA biosynthesis - Streptomyces sp. HP-A2021
KEGG pathway sthp00770
Organism: Streptomyces sp. HP-A2021 (Prokaryotes > Bacteria > Actinomycetota > Streptomyces)
Genes are placed on KEGG's reference pathway by orthology. The organism may not use every step.
Only part of this genome's gene assignments is listed here.
Class: Metabolism > Metabolism of cofactors and vitamins

## Pantothenate biosynthesis, 2-oxoisovalerate/spermine => pantothenate (module M00913, partly present)
(1) 3-Methyl-2-oxobutanoic acid => 2-Dehydropantoate. 5,10-Methylenetetrahydrofolate + 3-Methyl-2-oxobutanoic acid + H2O <=> Tetrahydrofolate + 2-Dehydropantoate (R01226, EC 2.1.2.11). Catalysed by 3-methyl-2-oxobutanoate hydroxymethyltransferase: panB (MQE23_31765).
(2) 2-Dehydropantoate <=> (R)-Pantoate. Reaction R02472.
(3) New starting compound: Spermine => 3-Aminopropanal. Reaction R09076.
(4) 3-Aminopropanal => beta-Alanine. 3-Aminopropanal + NAD+ + H2O <=> beta-Alanine + NADH + H+ (R00904, EC 1.2.1.3). Catalysed by aldehyde dehydrogenase (NAD+): MQE23_31275, MQE23_34975.
(5) (R)-Pantoate + beta-Alanine => Pantothenate. ATP + (R)-Pantoate + beta-Alanine <=> AMP + Diphosphate + Pantothenate (R02473, EC 6.3.2.1). Catalysed by pantoate--beta-alanine ligase: panC (MQE23_19640).

## Further reactions
- Pantetheine 4'-phosphate <=> Dephospho-CoA. ATP + Pantetheine 4'-phosphate <=> Diphosphate + Dephospho-CoA (R03035, EC 2.7.7.3). Catalysed by pantetheine-phosphate adenylyltransferase: coaD (MQE23_13340).
- Pantothenate => D-4'-Phosphopantothenate. ATP + Pantothenate <=> ADP + D-4'-Phosphopantothenate (R03018, EC 2.7.1.33). Catalysed by type I pantothenate kinase: coaA (MQE23_17785).
- Pyruvate => (S)-2-Acetolactate. (S)-2-Acetolactate + CO2 <=> 2 Pyruvate (R00226, EC 2.2.1.6). Catalysed by acetolactate synthase I/III small subunit: ilvN (MQE23_13710).
- (S)-2-Acetolactate => (R)-2,3-Dihydroxy-3-methylbutanoate. (R)-2,3-Dihydroxy-3-methylbutanoate + NADP+ <=> (S)-2-Acetolactate + NADPH + H+ (R04439, EC 1.1.1.86). Catalysed by ketol-acid reductoisomerase: ilvC (MQE23_13705).
- Pantetheine => Pantetheine 4'-phosphate. ATP + Pantetheine <=> ADP + Pantetheine 4'-phosphate (R02971, EC 2.7.1.33). Catalysed by type I pantothenate kinase: coaA.
- N-((R)-Pantothenoyl)-L-cysteine => (R)-4'-Phosphopantothenoyl-L-cysteine. ATP + N-((R)-Pantothenoyl)-L-cysteine <=> ADP + (R)-4'-Phosphopantothenoyl-L-cysteine (R04391, EC 2.7.1.33). Catalysed by type I pantothenate kinase: coaA.
